One subsystem of Result_S_aureus_iSB619 (ankueken/SCC), a genome-scale metabolic model of Staphylococcus aureus subsp. aureus N315: 7 reactions and 9 genes.

reaction | equation | compartment | EC | gene rule | PMID
acetolactate decarboxylase | (S)-2-Acetolactate + H+ → (R)-Acetoin + CO2 | cytosol | 4.1.1.5 | SA2394 or SA2007 | -
acylphosphatase (2) | Acetyl phosphate + H2O → Acetate + H+ + Phosphate | cytosol | 3.6.1.7 | SA1236 | -
N-acetylglucosamine-6-phosphate deacetylase (reversible) | N-Acetyl-D-glucosamine 6-phosphate + H2O ⇌ Acetate + D-Glucosamine 6-phosphate | cytosol | 3.5.1.25 | SA0656 | -
glucosamine-6-phosphate deaminase | D-Glucosamine 6-phosphate + H2O → D-Fructose 6-phosphate + Ammonium | cytosol | 3.5.99.6 | SA0527 | -
trehalose-6-phosphate hydrolase | H2O + alpha,alpha'-Trehalose 6-phosphate → D-Glucose 6-phosphate + D-Glucose | cytosol | 3.2.1.93 | SA0433 | -
UDP-N-acetylglucosamine 1-carboxyvinyltransferase | Phosphoenolpyruvate + UDP-N-acetyl-D-glucosamine → Phosphate + UDP-N-acetyl-3-O-(1-carboxyvinyl)-D-glucosamine | cytosol | 2.5.1.7 | (SA1902) or (SA1926) | -
undecaprenol kinase (reversible) | ATP + Undecaprenol → ADP + H+ + Undecaprenyl phosphate | cytosol | 2.7.1.66 | SA0638 | -

Genes: SA2394, SA2007, SA1236, SA0656, SA0527, SA0433, SA1902, SA1926, SA0638

Subsystem: Carbohydrate Metabolism